UDP-N-acetyl-D-glucosamine biosynthesis II in an organism or community that the file does not name
Subsystem of bsubtilis (hollowjellyfish0405/GEM-Analysis-gapseq-AlphaGEM-Zebrafish), a genome-scale metabolic model of an organism or community that the file does not name. It holds 12 reactions and 6 genes.

1. ATP:D-glucose 6-phosphotransferase (rxn00216_c0), EC 2.7.1.1, 2.7.1.2
   D-Glucose + ATP → H+ + ADP + D-glucose-6-phosphate  (cytosol)
   Genes: sp_P54495_P54495

2. D-glucose-6-phosphate aldose-ketose-isomerase (rxn00558_c0), EC 5.3.1.9
   D-glucose-6-phosphate ⇌ D-fructose-6-phosphate  (cytosol)
   Genes: sp_P80860_P80860

3. L-glutamine:D-fructose-6-phosphate isomerase (deaminating) (rxn00555_c0), EC 2.6.1.16, 5.3.1.19
   L-Glutamine + D-fructose-6-phosphate ⇌ L-Glutamate + D-Glucosamine phosphate  (cytosol)
   Genes: sp_P0CI73_P0CI73

4. L-glutamine:D-fructose-6-phosphate isomerase (deaminating) (rxn15064_c0), EC 2.6.1.16, 5.3.1.19
   L-Glutamine + 6-O-phosphonato-beta-D-fructofuranose ⇌ L-Glutamate + D-Glucosamine phosphate  (cytosol)
   Genes: sp_P0CI73_P0CI73

5. Acetyl-CoA:D-glucosamine-6-phosphate N-acetyltransferase (rxn01483_c0), EC 2.3.1.4
   Acetyl-CoA + D-Glucosamine phosphate → H+ + CoA + N-Acetyl-D-glucosamine 6-phosphate  (cytosol)
   Genes: sp_Q796K9_Q796K9

6. N-Acetyl-D-glucosamine 1-phosphate 1,6-phosphomutase (rxn01505_c0), EC 5.4.2.3, 2.7.5.2
   N-Acetyl-D-glucosamine 6-phosphate ⇌ N-Acetyl-D-glucosamine1-phosphate  (cytosol)
   Genes: sp_O34824_O34824

7. UTP:N-acetyl-alpha-D-glucosamine-1-phosphate uridylyltransferase (rxn00293_c0), EC 2.7.7.23
   UTP + N-Acetyl-D-glucosamine1-phosphate ⇌ PPi + UDP-N-acetylglucosamine  (cytosol)
   Genes: sp_P14192_P14192

8. beta-D-Glucose 6-phosphate ketol-isomerase (rxn02380_c0), EC 5.3.1.9
   beta-D-Glucose 6-phosphate ⇌ D-fructose-6-phosphate  (cytosol)
   Genes: sp_P80860_P80860

9. alpha-D-Glucose 6-phosphate ketol-isomerase (rxn01977_c0), EC 5.3.1.9
   D-glucose-6-phosphate ⇌ beta-D-Glucose 6-phosphate  (cytosol)
   Genes: sp_P80860_P80860

10. ATP:beta-D-glucose 6-phosphotransferase (rxn01169_c0), EC 2.7.1.1, 2.7.1.2
   beta-D-Glucose + ATP → H+ + ADP + beta-D-Glucose 6-phosphate  (cytosol)
   Genes: sp_P54495_P54495

11. ATP:alpha-D-glucose 6-phosphotransferase (rxn15249_c0), EC 2.7.1.1, 2.7.1.2
   ATP + ALPHA-D-GLUCOSE → H+ + ADP + 6-O-phosphonato-alpha-D-glucopyranose  (cytosol)
   Genes: sp_P54495_P54495

12. alpha-D-Glucose 6-phosphate ketol-isomerase (rxn15364_c0), EC 5.3.1.9
   6-O-phosphonato-alpha-D-glucopyranose ⇌ 6-O-phosphonato-beta-D-fructofuranose  (cytosol)
   Genes: sp_P80860_P80860

Genes: sp_P54495_P54495, sp_P14192_P14192, sp_P0CI73_P0CI73, sp_P80860_P80860, sp_Q796K9_Q796K9, sp_O34824_O34824